SRR9220596.asm1 (Gibbons-Lab/2021_microbiome_course_data): Transport, Inner Membrane (part 1 of 3)
Organism: an organism or community that the file does not name
400 reactions and 328 genes.
The model file names no subsystems; reactions are grouped by the subsystem or pathway that their identifiers have in BiGG, VMH, KEGG or MetaCyc, so a group may be only a fragment of its pathway.

- 1,2-Diacyl-sn-glycerol (ditetradecanoyl, n-C14:0) [periplasm] => 1,2-Diacyl-sn-glycerol (ditetradecanoyl, n-C14:0) [cytosol]. 1,2 diacylglycerol transport via flipping (periplasm to cytoplasm, n-C14:0), no gene assigned. MetaNetX MNXR94676.
- 1,2-Diacyl-sn-glycerol (dihexadecanoyl, n-C16:0) [periplasm] => 1,2-Diacyl-sn-glycerol (dihexadecanoyl, n-C16:0) [cytosol]. 1,2 diacylglycerol transport via flipping (periplasm to cytoplasm, n-C16:0), no gene assigned. MetaNetX MNXR94678.
- 1,2-Diacyl-sn-glycerol (dioctadecanoyl, n-C18:0) [periplasm] => 1,2-Diacyl-sn-glycerol (dioctadecanoyl, n-C18:0) [cytosol]. 1,2 diacylglycerol transport via flipping (periplasm to cytoplasm, n-C18:0), no gene assigned. MetaNetX MNXR94680.
- 1,2-Diacyl-sn-glycerol (dioctadec-11-enoyl, n-C18:1) [periplasm] => 1,2-Diacyl-sn-glycerol (dioctadec-11-enoyl, n-C18:1) [cytosol]. 1,2 diacylglycerol transport via flipping (periplasm to cytoplasm, n-C18:1), no gene assigned. MetaNetX MNXR94681.
- (R)-Propane-1,2-diol [periplasm] <=> (R)-Propane-1,2-diol [cytosol]. (R)-Propane-1,2-diol facilitated transport (periplasm), encoded by k141_90_212. MetaNetX MNXR94683.
- (S)-Propane-1,2-diol [periplasm] <=> (S)-Propane-1,2-diol [cytosol]. (S)-Propane-1,2-diol facilitated transport (periplasm), encoded by k141_90_212. MetaNetX MNXR94684.
- 1,4-alpha-D-glucan [periplasm] + ATP [cytosol] + H2O [cytosol] => 1,4-alpha-D-glucan [cytosol] + ADP [cytosol] + H+ [cytosol] + Phosphate [cytosol]. 1,4-alpha-D-glucan transport via ABC system (periplasm), encoded by k141_46_25 and k141_46_26 and k141_46_27 and k141_46_28. MetaNetX MNXR94693.
- 2,3-diaminopropionate [periplasm] + H+ [periplasm] => 2,3-diaminopropionate [cytosol] + H+ [cytosol]. 2,3-diaminopropionate transport in via proton symport, no gene assigned. MetaNetX MNXR94727.
- 2,5-diketo-D-gluconate [periplasm] + H+ [periplasm] => 2,5-diketo-D-gluconate [cytosol] + H+ [cytosol]. 2 5 diketo D gluconate transport via proton symport  reversible  periplasm, no gene assigned.
- 2-dodecanoyl-sn-glycerol 3-phosphate [periplasm] => 2-dodecanoyl-sn-glycerol 3-phosphate [cytosol]. 2-Acyl-sn-glycero-3-phosphatidate (n-C12:0) transporter via facilitated diffusion (periplasm), encoded by k141_181_63. MetaNetX MNXR94743.
- 2-tetradec-7-enoyl-sn-glycerol 3-phosphate [periplasm] => 2-tetradec-7-enoyl-sn-glycerol 3-phosphate [cytosol]. 2-Acyl-sn-glycero-3-phosphatidate (n-C14:1) transporter via facilitated diffusion (periplasm), encoded by k141_181_63. MetaNetX MNXR94745.
- 2-hexadec-9-enoyl-sn-glycerol 3-phosphate [periplasm] => 2-hexadec-9-enoyl-sn-glycerol 3-phosphate [cytosol]. 2-Acyl-sn-glycero-3-phosphatidate (n-C16:1) transporter via facilitated diffusion (periplasm), encoded by k141_181_63. MetaNetX MNXR94747.
- 2-Acyl-sn-glycero-3-phosphoethanolamine (n-C12:0) [periplasm] => 2-Acyl-sn-glycero-3-phosphoethanolamine (n-C12:0) [cytosol]. 2-Acyl-sn-glycero-3-phosphoethanolamine (n-C12:0) transporter via facilitated diffusion (periplasm), encoded by k141_181_63. MetaNetX MNXR94750.
- 2-Acyl-sn-glycero-3-phosphoethanolamine (n-C14:0) [periplasm] => 2-Acyl-sn-glycero-3-phosphoethanolamine (n-C14:0) [cytosol]. 2-Acyl-sn-glycero-3-phosphoethanolamine (n-C14:0) transporter via facilitated diffusion (periplasm), encoded by k141_181_63. MetaNetX MNXR94751.
- 2-Acyl-sn-glycero-3-phosphoethanolamine (n-C14:1) [periplasm] => 2-Acyl-sn-glycero-3-phosphoethanolamine (n-C14:1) [cytosol]. 2-Acyl-sn-glycero-3-phosphoethanolamine (n-C14:1) transporter via facilitated diffusion (periplasm), encoded by k141_181_63. MetaNetX MNXR94752.
- 2-Acyl-sn-glycero-3-phosphoethanolamine (n-C16:0) [periplasm] => 2-Acyl-sn-glycero-3-phosphoethanolamine (n-C16:0) [cytosol]. 2-Acyl-sn-glycero-3-phosphoethanolamine (n-C16:0) transporter via facilitated diffusion (periplasm), encoded by k141_181_63. MetaNetX MNXR94753.
- 2-Acyl-sn-glycero-3-phosphoethanolamine (n-C16:1) [periplasm] => 2-Acyl-sn-glycero-3-phosphoethanolamine (n-C16:1) [cytosol]. 2-Acyl-sn-glycero-3-phosphoethanolamine (n-C16:1) transporter via facilitated diffusion (periplasm), encoded by k141_181_63. MetaNetX MNXR94754.
- 2-Acyl-sn-glycero-3-phosphoethanolamine (n-C18:0) [periplasm] => 2-Acyl-sn-glycero-3-phosphoethanolamine (n-C18:0) [cytosol]. 2-Acyl-sn-glycero-3-phosphoethanolamine (n-C18:0) transporter via facilitated diffusion (periplasm), encoded by k141_181_63. MetaNetX MNXR94755.
- 2-Acyl-sn-glycero-3-phosphoethanolamine (n-C18:1) [periplasm] => 2-Acyl-sn-glycero-3-phosphoethanolamine (n-C18:1) [cytosol]. 2-Acyl-sn-glycero-3-phosphoethanolamine (n-C18:1) transporter via facilitated diffusion (periplasm), encoded by k141_181_63. MetaNetX MNXR94756.
- 2-Acyl-sn-glycero-3-phosphoglycerol (n-C12:0) [periplasm] => 2-Acyl-sn-glycero-3-phosphoglycerol (n-C12:0) [cytosol]. 2-Acyl-sn-glycero-3-phosphoglycerol (n-C12:0) transporter via facilitated diffusion (periplasm), encoded by k141_181_63. MetaNetX MNXR94764.
- 2-Acyl-sn-glycero-3-phosphoglycerol (n-C14:0) [periplasm] => 2-Acyl-sn-glycero-3-phosphoglycerol (n-C14:0) [cytosol]. 2-Acyl-sn-glycero-3-phosphoglycerol (n-C14:0) transporter via facilitated diffusion (periplasm), encoded by k141_181_63. MetaNetX MNXR94765.
- 2-Acyl-sn-glycero-3-phosphoglycerol (n-C14:1) [periplasm] => 2-Acyl-sn-glycero-3-phosphoglycerol (n-C14:1) [cytosol]. 2-Acyl-sn-glycero-3-phosphoglycerol (n-C14:1) transporter via facilitated diffusion (periplasm), encoded by k141_181_63. MetaNetX MNXR94766.
- 2-Acyl-sn-glycero-3-phosphoglycerol (n-C16:0) [periplasm] => 2-Acyl-sn-glycero-3-phosphoglycerol (n-C16:0) [cytosol]. 2-Acyl-sn-glycero-3-phosphoglycerol (n-C16:0) transporter via facilitated diffusion (periplasm), encoded by k141_181_63. MetaNetX MNXR94767.
- 2-Acyl-sn-glycero-3-phosphoglycerol (n-C16:1) [periplasm] => 2-Acyl-sn-glycero-3-phosphoglycerol (n-C16:1) [cytosol]. 2-Acyl-sn-glycero-3-phosphoglycerol (n-C16:1) transporter via facilitated diffusion (periplasm), encoded by k141_181_63. MetaNetX MNXR94768.
- 2-Acyl-sn-glycero-3-phosphoglycerol (n-C18:0) [periplasm] => 2-Acyl-sn-glycero-3-phosphoglycerol (n-C18:0) [cytosol]. 2-Acyl-sn-glycero-3-phosphoglycerol (n-C18:0) transporter via facilitated diffusion (periplasm), encoded by k141_181_63. MetaNetX MNXR94769.
- 2-Acyl-sn-glycero-3-phosphoglycerol (n-C18:1) [periplasm] => 2-Acyl-sn-glycero-3-phosphoglycerol (n-C18:1) [cytosol]. 2-Acyl-sn-glycero-3-phosphoglycerol (n-C18:1) transporter via facilitated diffusion (periplasm), encoded by k141_181_63. MetaNetX MNXR94770.
- 2-Dehydro-D-gluconate [periplasm] + H+ [periplasm] => 2-Dehydro-D-gluconate [cytosol] + H+ [cytosol]. 2 ketogluconate transporter, encoded by k141_327_3. MetaNetX MNXR94790.
- D-Glycerate 2-phosphate [periplasm] + Phosphate [cytosol] => D-Glycerate 2-phosphate [cytosol] + Phosphate [periplasm]. D Glycerate 2 phosphate phosphate antiporter periplasm, encoded by k141_90_453. MetaNetX MNXR94825.
- 3-Methylbutanoic acid [periplasm] + H+ [periplasm] => 3-Methylbutanoic acid [cytosol] + H+ [cytosol]. H+/Isovalerate symport (periplasm), encoded by k141_46_64. MetaNetX MNXR94916.
- 3-Methylbutanoic acid [periplasm] + Sodium [periplasm] => 3-Methylbutanoic acid [cytosol] + Sodium [cytosol]. Na+/Isovalerate symport (periplasm), encoded by k141_46_64. MetaNetX MNXR94917.
- 3-Phospho-D-glycerate [periplasm] + Phosphate [cytosol] => 3-Phospho-D-glycerate [cytosol] + Phosphate [periplasm]. 3 Phospho D glycerate phosphate antiporter periplasm, encoded by k141_90_453. MetaNetX MNXR94972.
- 4-aminobenzoyl-glutamate [periplasm] + H+ [periplasm] => 4-aminobenzoyl-glutamate [cytosol] + H+ [cytosol]. P-aminobenzoyl glutamate:H+ symporter, encoded by k141_162_61.
- 4-Hydroxyphenylacetate [periplasm] + H+ [periplasm] => 4-Hydroxyphenylacetate [cytosol] + H+ [cytosol]. 4 hydroxyphenylacetate transport in via proton symport periplasm, encoded by k141_55_26. MetaNetX MNXR95020.
- 4 Hydroxyphenylacetic acid C8H8O3 [periplasm] + H+ [periplasm] => 4 Hydroxyphenylacetic acid C8H8O3 [cytosol] + H+ [cytosol]. 4 hydroxyphenylacetate transport in via proton symport periplasm, encoded by k141_55_26. MetaNetX MNXR137948.
- 4-Hydroxy-L-threonine [periplasm] + H+ [periplasm] => 4-Hydroxy-L-threonine [cytosol] + H+ [cytosol]. 4-hydroxy-L-threonine transport, encoded by k141_172_126. MetaNetX MNXR95026.
- 5-Dehydro-D-gluconate [periplasm] + H+ [periplasm] => 5-Dehydro-D-gluconate [cytosol] + H+ [cytosol]. 5-Dehydro-D-gluconate transport via proton symport, reversible (periplasm), encoded by k141_138_107. Rhea 28819, 28820; MetaNetX MNXR95066.
- 5-Methylthio-D-ribose [periplasm] + H+ [periplasm] => 5-Methylthio-D-ribose [cytosol] + H+ [cytosol]. 5-Methylthio-D-ribose transport via proton symport (periplasm), no gene assigned. MetaNetX MNXR95090.
- Acetoacetate [periplasm] + H+ [periplasm] => Acetoacetate [cytosol] + H+ [cytosol]. Acetoacetate transport via proton symport  (periplasm), no gene assigned. MetaNetX MNXR95207.
- Acetaldehyde [periplasm] <=> Acetaldehyde [cytosol]. Acetaldehyde reversible transport (periplasm), spontaneous (no gene). MetaNetX MNXR95212.
- N-Acetylneuraminate [periplasm] + H+ [periplasm] => N-Acetylneuraminate [cytosol] + H+ [cytosol]. N-acetylneuraminate proton symport (periplasm), encoded by k141_168_133. Rhea 28987, 28988; MetaNetX MNXR95291.
- Cis-Aconitate [periplasm] => Cis-Aconitate [cytosol]. Cisaconitate transport periplasm, no gene assigned. MetaNetX MNXR95381.
- O-Acetyl-L-serine [cytosol] => O-Acetyl-L-serine [periplasm]. O-Acetyl-L-serine export via facilitated transport, encoded by k141_0_285 or k141_236_10. Rhea 29659, 29660; MetaNetX MNXR95416.
- Acetate [periplasm] + H+ [periplasm] => Acetate [cytosol] + H+ [cytosol]. Acetate reversible transport via proton symport (periplasm), encoded by k141_178_109 or k141_46_64. MetaNetX MNXR95429.
- Acetate [periplasm] + Sodium [periplasm] => Acetate [cytosol] + Sodium [cytosol]. Na+/Acetate symport (periplasm), encoded by k141_46_64. MetaNetX MNXR95430.
- Acetate [periplasm] + 2 H+ [periplasm] => Acetate [cytosol] + 2 H+ [cytosol]. Acetate transport in via proton symport, encoded by k141_210_12.
- Adenine [periplasm] + H+ [periplasm] => Adenine [cytosol] + H+ [cytosol]. Adenine transport via proton symport (reversible) (periplasm), encoded by k141_6_105 or k141_6_46 or k141_6_95. Rhea 28719, 28720; MetaNetX MNXR95446.
- Adenosine [periplasm] + H+ [periplasm] => Adenosine [cytosol] + H+ [cytosol]. Adenosine transport in via proton symport (periplasm), encoded by k141_62_40 or k141_90_596. Rhea 29987, 29988; MetaNetX MNXR95461.
- 2-Aminoethylphosphonate [periplasm] + ATP [cytosol] + H2O [cytosol] => 2-Aminoethylphosphonate [cytosol] + ADP [cytosol] + H+ [cytosol] + Phosphate [cytosol]. AEP transport via ABC system periplasm, encoded by k141_236_164 or (k141_178_56 and k141_232_166) or (k141_46_96 and k141_46_97 and k141_46_98). Rhea 32775, 32776; MetaNetX MNXR95498.
- Aminoimidazole-riboside [periplasm] <=> Aminoimidazole-riboside [cytosol]. Aminoimidazole riboside facilitated transport periplasm, no gene assigned. MetaNetX MNXR95648.
- 2-Oxoglutarate [periplasm] + H+ [periplasm] => 2-Oxoglutarate [cytosol] + H+ [cytosol]. 2-oxoglutarate reversible transport via symport (periplasm), encoded by k141_236_1. Rhea 29011, 29012; MetaNetX MNXR95661.
- D-Alanyl-D-alanine [periplasm] + ATP [cytosol] + H2O [cytosol] => ADP [cytosol] + D-Alanyl-D-alanine [cytosol] + H+ [cytosol] + Phosphate [cytosol]. D-alanyl-D-alanine (DalaDala) transport via ABC system (periplasm), encoded by (k141_106_10 and k141_106_11 and k141_106_7 and k141_106_9) or (k141_106_10 and k141_106_11 and k141_106_7 and k141_106_8 and k141_106_9) or (k141_111_10 and k141_111_6 and k141_111_7 and k141_111_8 and k141_111_9). MetaNetX MNXR95677.
- Allantoin [periplasm] + H+ [periplasm] => Allantoin [cytosol] + H+ [cytosol]. Allantoin transport in via proton symport (periplasm), encoded by k141_227_29. MetaNetX MNXR95770.
- D-Allose [periplasm] + ATP [cytosol] + H2O [cytosol] => ADP [cytosol] + D-Allose [cytosol] + H+ [cytosol] + Phosphate [cytosol]. D-allose transport via ABC system (periplasm), encoded by k141_6_5 and k141_6_6 and k141_90_370. MetaNetX MNXR95775.
- Ampicillin [periplasm] => Ampicillin [cytosol]. Ampicilin transport  periplasm, no gene assigned.
- L-Asparagine [periplasm] + H+ [periplasm] => L-Asparagine [cytosol] + H+ [cytosol]. L-asparagine reversible transport via proton symport (periplasm), encoded by k141_133_22. MetaNetX MNXR96066.
- Arsenite [cytosol] + ATP [cytosol] + H2O [cytosol] => ADP [cytosol] + Arsenite [periplasm] + H+ [cytosol] + Phosphate [cytosol]. Arsenite efflux via ATP hydrolysis (periplasm) (EC 3.6.3.16), encoded by k141_138_19. Rhea 11348, 11349; MetaNetX MNXR96072.
- Arsenate [periplasm] + H+ [periplasm] => Arsenate [cytosol] + H+ [cytosol]. Arsenate reversible transport via symport (periplasm), encoded by k141_138_29 or k141_62_3. MetaNetX MNXR96074.
- L-Aspartate [periplasm] + ATP [cytosol] + H2O [cytosol] => ADP [cytosol] + L-Aspartate [cytosol] + H+ [cytosol] + Phosphate [cytosol]. L-aspartate transport via ABC system (periplasm) (EC 3.6.3.21), encoded by (k141_130_86 and k141_130_87 and k141_130_88 and k141_130_89) or (k141_168_176 and k141_168_177 and k141_168_178 and k141_168_179). Rhea 29039, 29040; MetaNetX MNXR96103.
- L-Aspartate [periplasm] <=> L-Aspartate [cytosol]. L-aspartate uptake via facillitated diffusion, encoded by k141_183_152.
- L-Aspartate [periplasm] + Succinate [cytosol] <=> L-Aspartate [cytosol] + Succinate [periplasm]. Succinate:aspartate antiporter (periplasm), encoded by k141_130_56 or k141_46_116 or k141_46_131. Rhea 29343, 29344; MetaNetX MNXR104611.
- Succinate [periplasm] <=> Succinate [cytosol]. Succinate transport via diffusion in (periplasm), encoded by k141_183_152.
- Citrate [periplasm] + Succinate [cytosol] => Citrate [cytosol] + Succinate [periplasm]. Citrate transport via succinate antiport (periplasm), encoded by k141_130_47. Rhea 28835, 28836; MetaNetX MNXR96752.
- 2 H+ [periplasm] + Succinate [periplasm] => 2 H+ [cytosol] + Succinate [cytosol]. Succinate transport via proton symport (2 H) (periplasm), encoded by k141_178_109 or k141_210_12. Rhea 29303, 29304; MetaNetX MNXR104620.
- Fumarate [periplasm] + Succinate [cytosol] <=> Fumarate [cytosol] + Succinate [periplasm]. Succinate:fumarate antiporter (periplasm), encoded by k141_130_56 or k141_46_116 or k141_46_131. Rhea 29323, 29324; MetaNetX MNXR104633.
- Fumarate [periplasm] <=> Fumarate [cytosol]. Fumarate transport via diffusion in (periplasm), encoded by k141_183_152.
- 3 H+ [periplasm] + Succinate [periplasm] => 3 H+ [cytosol] + Succinate [cytosol]. Succintate transport via proton symport (3 H) (periplasm), encoded by k141_46_116 or k141_46_131. MetaNetX MNXR104621.
- L-Malate [periplasm] + Succinate [cytosol] <=> L-Malate [cytosol] + Succinate [periplasm]. Succinate:malate antiporter (periplasm), encoded by k141_130_56 or k141_46_116 or k141_46_131. Rhea 29327, 29328; MetaNetX MNXR97456.
- Succinate [cytosol] + D-tartrate [periplasm] <=> Succinate [periplasm] + D-tartrate [cytosol]. Succinate:D-tartrate antiporter (periplasm), encoded by k141_46_116. Rhea 34763, 34764; MetaNetX MNXR104642.
- Succinate [cytosol] + L-tartrate [periplasm] <=> Succinate [periplasm] + L-tartrate [cytosol]. Tartrate/succinate antiporter (periplasm), encoded by k141_172_73. Rhea 29259, 29260; MetaNetX MNXR104723.
- L-Aspartate [periplasm] + 2 H+ [periplasm] => L-Aspartate [cytosol] + 2 H+ [cytosol]. Aspartate transport via proton symport (2 H) (periplasm), encoded by k141_210_12. Rhea 29287, 29288; MetaNetX MNXR96104.
- L-Aspartate [periplasm] + 3 H+ [periplasm] => L-Aspartate [cytosol] + 3 H+ [cytosol]. L-asparate transport via proton symport (3 H) (periplasm), encoded by k141_46_116 or k141_46_131. MetaNetX MNXR96105.
- L-Aspartate [periplasm] + H+ [periplasm] => L-Aspartate [cytosol] + H+ [cytosol]. L-aspartate transport in via proton symport (periplasm), encoded by k141_46_74. MetaNetX MNXR96106.
- Beta-Alanine [periplasm] + H+ [periplasm] => Beta-Alanine [cytosol] + H+ [cytosol]. Beta-alanine transport in via proton symport (periplasm), encoded by k141_168_54 or k141_176_104 or k141_337_4. Rhea 29459, 29460; MetaNetX MNXR96212.
- ATP [cytosol] + Butanesulfonate [periplasm] + H2O [cytosol] => ADP [cytosol] + Butanesulfonate [cytosol] + H+ [cytosol] + Phosphate [cytosol]. Butanesulfonate transport via ABC system (periplasm), encoded by k141_180_98 or k141_232_88 or (k141_180_97 and k141_180_98) or (k141_232_88 and k141_232_91) or (k141_180_97 and k141_180_98 and k141_180_99) or (k141_232_88 and k141_232_90 and k141_232_91). MetaNetX MNXR96350.
- Butyrate (n-C4:0) [periplasm] + H+ [periplasm] => Butyrate (n-C4:0) [cytosol] + H+ [cytosol]. Butyrate transport via proton symport, reversible (periplasm), encoded by k141_46_64. MetaNetX MNXR96353.
- Butyrate (n-C4:0) [periplasm] + Sodium [periplasm] => Butyrate (n-C4:0) [cytosol] + Sodium [cytosol]. Butyrate transport via sodium symport (periplasm), encoded by k141_46_64. MetaNetX MNXR96354.
- Benzoate [periplasm] + H+ [periplasm] => Benzoate [cytosol] + H+ [cytosol]. Benzoate transport in via proton symport (periplasm), encoded by k141_180_107. MetaNetX MNXR96371.
- Benzoate [periplasm] + 2 H+ [periplasm] => Benzoate [cytosol] + 2 H+ [cytosol]. Benzoate transport in via proton symport  2H, encoded by k141_210_12.
- ATP [cytosol] + Calcium [periplasm] + H2O [cytosol] => ADP [cytosol] + Calcium [cytosol] + H+ [cytosol] + Phosphate [cytosol]. Calcium transport via ABC system (periplasm) (EC 3.6.3.8), encoded by k141_337_34. Rhea 18105, 18106; MetaNetX MNXR96434.
- ATP [cytosol] + Cys Gly [periplasm] + H2O [cytosol] => ADP [cytosol] + Cys Gly [cytosol] + H+ [cytosol] + Phosphate [cytosol]. L-Cysteinylglycine (Cys-Gly) transport via ABC system (periplasm), encoded by k141_111_10 and k141_111_6 and k141_111_7 and k141_111_8 and k141_111_9. MetaNetX MNXR96656.
- ATP [cytosol] + Choline [periplasm] + H2O [cytosol] => ADP [cytosol] + Choline [cytosol] + H+ [cytosol] + Phosphate [cytosol]. Choline transport via ABC system (periplasm), encoded by (k141_176_89 and k141_176_90) or (k141_90_350 and k141_90_351) or (k141_90_350 and k141_90_351 and k141_90_352) or (k141_90_350 and k141_90_351 and k141_90_352 and k141_90_353). Rhea 38715, 38716; MetaNetX MNXR96691.
- Choline [periplasm] + H+ [periplasm] => Choline [cytosol] + H+ [cytosol]. Choline transport via proton symport (periplasm), encoded by k141_180_149 or k141_90_7. Rhea 28843, 28844; MetaNetX MNXR96692.
- Choline [periplasm] + Sodium [periplasm] => Choline [cytosol] + Sodium [cytosol]. Choline  sodium cotransport, encoded by k141_180_149.
- Citrate [periplasm] + H+ [periplasm] => Citrate [cytosol] + H+ [cytosol]. Citrate proton symport periplasm, encoded by k141_236_1 or k141_90_174. Rhea 32123, 32124; MetaNetX MNXR96746.
- Chloramphenicol [periplasm] => Chloramphenicol [cytosol]. Chloramphenicol transport via diffusion  periplasm to cytosol, no gene assigned.
- CO2 [periplasm] <=> CO2 [cytosol]. CO2 transporter via diffusion (periplasm), spontaneous (no gene). MetaNetX MNXR96810.
- ATP [cytosol] + Coprogen [periplasm] + H2O [cytosol] => ADP [cytosol] + Coprogen [cytosol] + H+ [cytosol] + Phosphate [cytosol]. Coprogen transport via ABC system (periplasm), encoded by k141_175_28 and k141_175_29 and k141_175_30. MetaNetX MNXR96873.
- Creatine cytosol [periplasm] + H+ [periplasm] => Creatine cytosol [cytosol] + H+ [cytosol]. Creatine transport via proton symport  reversible  periplasm, encoded by k141_46_103.
- ATP [cytosol] + L-Carnitine [periplasm] + H2O [cytosol] => ADP [cytosol] + L-Carnitine [cytosol] + H+ [cytosol] + Phosphate [cytosol]. L-carnitine transport via ABC system (periplasm), encoded by (k141_176_89 and k141_176_90) or (k141_90_350 and k141_90_351) or (k141_176_88 and k141_176_89 and k141_176_90). Rhea 38719, 38720; MetaNetX MNXR96905.
- L-Carnitine [periplasm] + H+ [periplasm] => L-Carnitine [cytosol] + H+ [cytosol]. L-carnitine outward transport (H+ antiport), encoded by k141_46_103. MetaNetX MNXR96907.
- L-Carnitine [periplasm] + Gamma-butyrobetaine [cytosol] => L-Carnitine [cytosol] + Gamma-butyrobetaine [periplasm]. Carnitine/butyrobetaine antiporter (periplasm), encoded by k141_178_80. Rhea 29427, 29428; MetaNetX MNXR96908.
- Cytosine [periplasm] + H+ [periplasm] => Cytosine [cytosol] + H+ [cytosol]. Cytosine transport in via proton symport (periplasm), encoded by k141_180_124. Rhea 29935, 29936; MetaNetX MNXR96929.
- ATP [cytosol] + Crotonobetaine [periplasm] + H2O [cytosol] => ADP [cytosol] + Crotonobetaine [cytosol] + H+ [cytosol] + Phosphate [cytosol]. Crotonobetaine transport via ABC system (periplasm), encoded by k141_176_88 and k141_176_89 and k141_176_90. MetaNetX MNXR96938.
- Crotonobetaine [periplasm] + H+ [periplasm] <=> Crotonobetaine [cytosol] + H+ [cytosol]. Cronobetaine outward transport (H+ antiport), encoded by k141_46_103. MetaNetX MNXR96939.
- ATP [cytosol] + Copper [periplasm] + H2O [cytosol] => ADP [cytosol] + Copper [cytosol] + H+ [cytosol] + Phosphate [cytosol]. Copper transport via ABC system (periplasm) (EC 3.6.3.4), encoded by k141_227_49 or (k141_90_67 and k141_90_68). Rhea 10376, 10377; MetaNetX MNXR96952.
- Hydrogen cyanide [periplasm] + H+ [periplasm] => Hydrogen cyanide [cytosol] + H+ [cytosol]. Cyanate transport via proton symport  periplasm, encoded by k141_0_6 or k141_180_119.
- Cyanate [periplasm] + H+ [periplasm] => Cyanate [cytosol] + H+ [cytosol]. Cyanate transport via proton symport (periplasm), encoded by k141_180_119. Rhea 29231, 29232; MetaNetX MNXR96962.
- ATP [cytosol] + D-Cysteine [periplasm] + H2O [cytosol] => ADP [cytosol] + D-Cysteine [cytosol] + H+ [cytosol] + Phosphate [cytosol]. D-cysteine uptake via ABC system (periplasm), no gene assigned. MetaNetX MNXR96996.
- Cytidine [periplasm] + H+ [periplasm] => Cytidine [cytosol] + H+ [cytosol]. Cytidine transport in via proton symport (periplasm), encoded by k141_62_40 or k141_90_596. Rhea 29983, 29984; MetaNetX MNXR97044.
- Deoxyadenosine [periplasm] + H+ [periplasm] => Deoxyadenosine [cytosol] + H+ [cytosol]. Deoxyadenosine transport in via proton symport (periplasm), encoded by k141_62_40 or k141_90_596. Rhea 29979, 29980; MetaNetX MNXR97080.
- D-Alanine [periplasm] + ATP [cytosol] + H2O [cytosol] => ADP [cytosol] + D-Alanine [cytosol] + H+ [cytosol] + Phosphate [cytosol]. D-alanine transport via ABC peptide transporter, encoded by k141_138_60 and k141_138_65 and k141_138_66 and k141_138_67 and k141_138_68.
- D-Alanine [periplasm] + H+ [periplasm] => D-Alanine [cytosol] + H+ [cytosol]. D-alanine transport in via proton symport (periplasm), encoded by k141_168_54 or k141_337_4. Rhea 28903, 28904; MetaNetX MNXR97135.
- Meso-2,6-Diaminoheptanedioate [periplasm] + ATP [cytosol] + H2O [cytosol] => Meso-2,6-Diaminoheptanedioate [cytosol] + ADP [cytosol] + H+ [cytosol] + Phosphate [cytosol]. M-diaminopimelic acid ABC transport (periplasm), encoded by k141_90_123. MetaNetX MNXR97146.
- Deoxycytidine [periplasm] + H+ [periplasm] => Deoxycytidine [cytosol] + H+ [cytosol]. Deoxycytidine transport in via proton symport (periplasm), encoded by k141_62_40 or k141_90_596. Rhea 29975, 29976; MetaNetX MNXR97209.
- 2-Dehydro-3-deoxy-D-gluconate [periplasm] + H+ [periplasm] => 2-Dehydro-3-deoxy-D-gluconate [cytosol] + H+ [cytosol]. 2-dehydro-3-deoxy-D-gluconate transport via proton symport, reversible (periplasm), encoded by k141_44_62. Rhea 29943, 29944; MetaNetX MNXR138207.
- Deoxyguanosine [periplasm] + H+ [periplasm] => Deoxyguanosine [cytosol] + H+ [cytosol]. Deoxyguanosine transport in via proton symport (periplasm), encoded by k141_62_40. MetaNetX MNXR97325.
- Dihydroxyacetone [periplasm] <=> Dihydroxyacetone [cytosol]. Dihydroxyacetone transport via facilitated diffusion (periplasm), no gene assigned. MetaNetX MNXR97367.
- Deoxyinosine [periplasm] + H+ [periplasm] => Deoxyinosine [cytosol] + H+ [cytosol]. Deoxyinosine transport in via proton symport (periplasm), encoded by k141_62_40. Rhea 29971, 29972; MetaNetX MNXR97465.
- Deoxyribose [periplasm] + H+ [periplasm] => Deoxyribose [cytosol] + H+ [cytosol]. Deoxy D ribose transport via proton symport periplasm, encoded by k141_337_90. MetaNetX MNXR97784.
- H+ [periplasm] + D-Serine [periplasm] => H+ [cytosol] + D-Serine [cytosol]. D-serine transport in via proton symport (periplasm), encoded by k141_168_54 or k141_337_4. MetaNetX MNXR97798.
- Deoxyuridine [periplasm] + H+ [periplasm] => Deoxyuridine [cytosol] + H+ [cytosol]. Deoxyuridine transport in via proton symport (periplasm), encoded by k141_62_40 or k141_90_596. Rhea 29967, 29968; MetaNetX MNXR97820.
- D-Xylonate [periplasm] <=> D-Xylonate [cytosol]. D-xylonate reversible tranposrt (periplasm), no gene assigned.
- 1-deoxy-D-xylulose [periplasm] + H+ [periplasm] => 1-deoxy-D-xylulose [cytosol] + H+ [cytosol]. 1-deoxy-d-xyluose transport, no gene assigned. MetaNetX MNXR97834.
- H+ [periplasm] + D-Lactate [periplasm] => H+ [cytosol] + D-Lactate [cytosol]. D-lactate transport via proton symport (periplasm), encoded by k141_62_23 or k141_6_154. MetaNetX MNXR97838.
- Ethanolamine [periplasm] + H+ [periplasm] => Ethanolamine [cytosol] + H+ [cytosol]. Ethanolamine transport in via proton symport, encoded by k141_236_143. MetaNetX MNXR97975.
- ATP [cytosol] + Ethanesulfonate [periplasm] + H2O [cytosol] => ADP [cytosol] + Ethanesulfonate [cytosol] + H+ [cytosol] + Phosphate [cytosol]. Ethanesulfonate transport via ABC system (periplasm), encoded by k141_180_98 or k141_232_88 or (k141_180_97 and k141_180_98) or (k141_232_88 and k141_232_91) or (k141_180_97 and k141_180_98 and k141_180_99) or (k141_232_88 and k141_232_90 and k141_232_91). MetaNetX MNXR97977.
- Ethanol [periplasm] <=> Ethanol [cytosol]. Ethanol reversible transport via diffusion (periplasm), spontaneous (no gene). Rhea 35267, 35268; MetaNetX MNXR97980.
- D-Fructose 6-phosphate [periplasm] + 2 Phosphate [cytosol] => D-Fructose 6-phosphate [cytosol] + 2 Phosphate [periplasm]. Fructose-6-phosphate transport via phosphate antiport (periplasm), encoded by k141_6_93. MetaNetX MNXR99079.
- ATP [cytosol] + Butyrate (n-C4:0) [periplasm] + CoA [cytosol] + H+ [periplasm] => AMP [cytosol] + Butanoyl-CoA [cytosol] + H+ [cytosol] + Diphosphate [cytosol]. Fatty-acid--CoA ligase (butanoate transport via vectoral Co-A coupling), encoded by k141_178_83. MetaNetX MNXR99201.
- 3-Methylbutanoic acid [periplasm] + ATP [cytosol] + CoA [cytosol] + H+ [periplasm] => AMP [cytosol] + H+ [cytosol] + Isovaleryl-CoA [cytosol] + Diphosphate [cytosol]. Fatty-acid--CoA ligase (isovalerate transport via vectoral Co-A coupling), encoded by k141_178_83. MetaNetX MNXR99202.
- ATP [cytosol] + CoA [cytosol] + H+ [periplasm] + Pentanoate [periplasm] => AMP [cytosol] + H+ [cytosol] + Diphosphate [cytosol] + Pentanoyl-CoA [cytosol]. Fatty-acid--CoA ligase (pentanoate / valerate transport via vectoral Co-A coupling), encoded by k141_0_88 or k141_178_83 or k141_90_11. MetaNetX MNXR99203.
- FAD [cytosol] => FAD [periplasm]. FAD transporter, periplasm, encoded by k141_90_177.
- Formaldehyde [periplasm] <=> Formaldehyde [cytosol]. Formaldehyde transport via diffusion (periplasm), spontaneous (no gene). MetaNetX MNXR99238.
- Iron (Fe3+) [periplasm] + GTP [cytosol] + H2O [cytosol] => Iron (Fe3+) [cytosol] + GDP [cytosol] + H+ [cytosol] + Phosphate [cytosol]. Iron (III) transport via ABC system (GTP) (periplasm), encoded by k141_138_113. MetaNetX MNXR99513.
- ATP [cytosol] + Enterochelin [cytosol] + H2O [cytosol] => ADP [cytosol] + Enterochelin [periplasm] + H+ [cytosol] + Phosphate [cytosol]. Enterochelin transport2 via ABC system periplasm, encoded by k141_180_17 or k141_232_110. MetaNetX MNXR99542.
- Enterochelin [cytosol] + H+ [periplasm] => Enterochelin [periplasm] + H+ [cytosol]. Enterochelin transport (secretion), encoded by k141_130_25. Rhea 29435, 29436; MetaNetX MNXR99550.
- FMN C17H19N4O9P [cytosol] => FMN C17H19N4O9P [periplasm]. FMN transporter, periplasm, encoded by k141_90_177.
- Formamide [cytosol] <=> Formamide [periplasm]. Formamide transport, no gene assigned. MetaNetX MNXR99611.
- Fructoselysine [periplasm] + H+ [periplasm] => Fructoselysine [cytosol] + H+ [cytosol]. Fructoselysine transport via proton symport (periplasm), encoded by k141_138_153. MetaNetX MNXR99656.
- D-Fructuronate [periplasm] + H+ [periplasm] => D-Fructuronate [cytosol] + H+ [cytosol]. D-fructuronate transport via proton symport, reversible (periplasm), encoded by k141_360_14. Rhea 28871, 28872; MetaNetX MNXR99658.
- L-Fucose [periplasm] + H+ [periplasm] => L-Fucose [cytosol] + H+ [cytosol]. L-fucose transport via proton symport (periplasm), encoded by k141_181_31. MetaNetX MNXR99703.
- Fumarate [periplasm] + 2 H+ [periplasm] => Fumarate [cytosol] + 2 H+ [cytosol]. Fumarate transport via proton symport (2 H) (periplasm), encoded by k141_210_12. Rhea 29331, 29332; MetaNetX MNXR99711.
- Fumarate [periplasm] + 3 H+ [periplasm] => Fumarate [cytosol] + 3 H+ [cytosol]. Fumarate transport via proton symport (3 H) (periplasm), encoded by k141_130_56 or k141_46_116 or k141_46_131. MetaNetX MNXR99712.
- ATP [cytosol] + Sn-Glycero-3-phosphocholine [periplasm] + H2O [cytosol] => ADP [cytosol] + Sn-Glycero-3-phosphocholine [cytosol] + H+ [cytosol] + Phosphate [cytosol]. Sn-glycerol-3-phosphocholine transport via ABC system (periplasm), encoded by k141_138_69 and k141_138_70 and k141_138_71 and k141_138_72. MetaNetX MNXR99873.
- ATP [cytosol] + Sn-Glycero-3-phosphoethanolamine [periplasm] + H2O [cytosol] => ADP [cytosol] + Sn-Glycero-3-phosphoethanolamine [cytosol] + H+ [cytosol] + Phosphate [cytosol]. Sn-glycerol-3-phosphoethanolamine transport via ABC system (periplasm), encoded by k141_138_69 and k141_138_70 and k141_138_71 and k141_138_72. MetaNetX MNXR99883.
- ATP [cytosol] + Glycerophosphoglycerol [periplasm] + H2O [cytosol] => ADP [cytosol] + Glycerophosphoglycerol [cytosol] + H+ [cytosol] + Phosphate [cytosol]. Sn-glycerol-3-phosphoglycerol transport via ABC system (periplasm), encoded by k141_138_69 and k141_138_70 and k141_138_71 and k141_138_72. MetaNetX MNXR99885.
- ATP [cytosol] + Sn-Glycero-3-phospho-1-inositol [periplasm] + H2O [cytosol] => ADP [cytosol] + Sn-Glycero-3-phospho-1-inositol [cytosol] + H+ [cytosol] + Phosphate [cytosol]. Sn-glycerol-3-phosphoethanolamine transport via ABC system (periplasm), encoded by k141_138_69 and k141_138_70 and k141_138_71 and k141_138_72. MetaNetX MNXR99887.
- ATP [cytosol] + Glycerophosphoserine [periplasm] + H2O [cytosol] => ADP [cytosol] + Glycerophosphoserine [cytosol] + H+ [cytosol] + Phosphate [cytosol]. Sn-glycerol-3-phosphoserine transport via ABC system (periplasm), encoded by k141_138_69 and k141_138_70 and k141_138_71 and k141_138_72. MetaNetX MNXR99892.
- D-Glucose 6-phosphate [periplasm] + 2 Phosphate [cytosol] => D-Glucose 6-phosphate [cytosol] + 2 Phosphate [periplasm]. Glucose-6-phosphate transport via phosphate antiport (periplasm), encoded by k141_6_93. MetaNetX MNXR99913.
- L-Galactonate [periplasm] + H+ [periplasm] => L-Galactonate [cytosol] + H+ [cytosol]. L-galactonate transport via proton symport (periplasm), encoded by k141_55_35 or k141_67_29. Rhea 28823, 28824; MetaNetX MNXR99958.
- D-Galactonate [periplasm] + H+ [periplasm] => D-Galactonate [cytosol] + H+ [cytosol]. D-galactonate transport via proton symport (periplasm), encoded by k141_6_68. Rhea 29835, 29836; MetaNetX MNXR99960.
- D-Galactarate [periplasm] + H+ [periplasm] => D-Galactarate [cytosol] + H+ [cytosol]. D-galactarte transport via proton symport, reversible (periplasm), encoded by k141_172_134 or k141_181_19 or k141_327_3 or k141_6_68. MetaNetX MNXR99962.
- D-Galacturonate [periplasm] + H+ [periplasm] => D-Galacturonate [cytosol] + H+ [cytosol]. D-galacturonate transport via proton symport, reversible (periplasm), encoded by k141_111_43 or k141_172_101. MetaNetX MNXR100020.
- ATP [cytosol] + D-Galactose [periplasm] + H2O [cytosol] => ADP [cytosol] + D-Galactose [cytosol] + H+ [cytosol] + Phosphate [cytosol]. D-galactose transport via ABC system (periplasm) (EC 3.6.3.17), encoded by (k141_337_20 and k141_337_22 and k141_337_23) or (k141_90_369 and k141_90_370 and k141_90_371) or (k141_337_20 and k141_337_21 and k141_337_22 and k141_337_23). MetaNetX MNXR100023.
- D-Galactose [periplasm] + H+ [periplasm] => D-Galactose [cytosol] + H+ [cytosol]. D-galactose transport in via proton symport (periplasm), encoded by k141_181_183. Rhea 29019, 29020; MetaNetX MNXR100026.
- D-Glucosamine 6-phosphate [periplasm] + 2 Phosphate [cytosol] => D-Glucosamine 6-phosphate [cytosol] + 2 Phosphate [periplasm]. D-Glucosamine 6-phosphate transport via phosphate antiport (periplasm), encoded by k141_6_93. MetaNetX MNXR100032.